Leptolyngbya_sp.O-77 (paromita98/RECONSTRUCTION-OF-GENOME-SCALE-METABOLIC-MODEL): mandelate degradation I
Organism: an organism or community that the file does not name
6 reactions and 8 genes.

1. 4-hydroxybenzaldehyde:NAD+ oxidoreductase (rxn00957_c0), EC 1.2.1.28
   H2O + NAD + p-Hydroxybenzaldehyde <=> 2 H+ + NADH + 4-Hydroxybenzoate  (cytosol)
   Genes: NZ_AP017367_1_2937647_2939080 or NZ_AP017367_1_3377048_3378463 or NZ_AP017367_1_3406046_3404757 or NZ_AP017367_1_834829_833447

2. Benzaldehyde:NAD+ oxidoreductase (rxn01032_c0), EC 1.2.1.29
   H2O + NAD + Benzaldehyde <=> 2 H+ + NADH + Benzoate  (cytosol)
   Genes: NZ_AP017367_1_1610198_1608768 or NZ_AP017367_1_2937647_2939080 or NZ_AP017367_1_3377045_3378466 or NZ_AP017367_1_3406301_3404772 or NZ_AP017367_1_834844_833453

3. p-Methylbenzaldehyde:NADP+ oxidoreductase (rxn03601_c0), EC 1.2.1.28
   H2O + NADP + p-Tolualdehyde <=> 2 H+ + NADPH + Toluate  (cytosol)
   Genes: NZ_AP017367_1_2937647_2939080 or NZ_AP017367_1_3377048_3378463 or NZ_AP017367_1_3406046_3404757

4. rxn03934 (rxn03934_c0), EC 1.2.1.28
   H2O + NADP + o-Tolualdehyde <=> 2 H+ + NADPH + o-Toluate  (cytosol)
   Genes: NZ_AP017367_1_2937647_2939080 or NZ_AP017367_1_3377048_3378463 or NZ_AP017367_1_3406046_3404757

5. rxn03935 (rxn03935_c0), EC 1.2.1.28
   H2O + NADP + m-Tolualdehyde <=> 2 H+ + NADPH + m-toluate  (cytosol)
   Genes: NZ_AP017367_1_2937647_2939080 or NZ_AP017367_1_3377048_3378463 or NZ_AP017367_1_3406046_3404757

6. 3-hydroxybenzaldehyde:NAD+ oxidoreductase (rxn07482_c0), EC 1.2.1.28
   H2O + NAD + 3-Hydroxybenzaldehyde <=> 2 H+ + NADH + 3-Hydroxybenzoate  (cytosol)
   Genes: NZ_AP017367_1_2937647_2939080 or NZ_AP017367_1_3377048_3378463 or NZ_AP017367_1_3406046_3404757 or NZ_AP017367_1_834829_833447